Transport [c, p] in Saccharomyces cerevisiae S288C
Subsystem of Model Exported from COBRA Toolbox (hongzhonglu/yeast_GEM_multi_omics_analysis), a genome-scale metabolic model of Saccharomyces cerevisiae S288C. It holds 30 reactions and 4 genes.

1. ADP/ATP transporter
   ADP (s_0399) + ATP (s_0434) + H+ (s_0801) -> ADP (s_0394) + ATP (s_0439) + H+ (s_0794)  (cytoplasm)
   Genes: ANT1 [YPR128C]

2. AMP/ATP transporter
   AMP (s_0426) + ATP (s_0434) + H+ (s_0801) -> AMP (s_0423) + ATP (s_0439) + H+ (s_0794)  (cytoplasm)
   Genes: ANT1 [YPR128C]

3. 4-hydroxy-2-oxoglutarate transport
   4-hydroxy-2-oxoglutarate (s_0282) <-> 4-hydroxy-2-oxoglutarate (s_0284)  (cytoplasm)

4. acetylcarnitine transport
   O-acetylcarnitine (s_1237) -> O-acetylcarnitine (s_1235)  (cytoplasm)

5. AKG transporter, peroxisome
   2-oxoglutarate (s_0180) <-> 2-oxoglutarate (s_0184)  (cytoplasm)

6. aspartate-glutamate transporter
   L-aspartate (s_0973) + L-glutamate (s_0995) <-> L-aspartate (s_0976) + L-glutamate (s_0991)  (cytoplasm)

7. carnitine transport
   (R)-carnitine (s_0021) -> (R)-carnitine (s_0024)  (cytoplasm)

8. carnitine-acetylcarnitine carrier
   (R)-carnitine (s_0021) + O-acetylcarnitine (s_1237) -> (R)-carnitine (s_0024) + O-acetylcarnitine (s_1235)  (cytoplasm)

9. CO2 transport
   CO2 (s_0456) <-> CO2 (s_0462)  (cytoplasm)

10. coenzyme A transport
   CoA (s_0534) <-> CoA (s_0529)  (cytoplasm)

11. diphosphate transport
   diphosphate (s_0633) <-> diphosphate (s_0638)  (cytoplasm)

12. fatty acid transport
   palmitoleate (s_1293) <-> palmitoleate (s_1298)  (cytoplasm)
   Genes: FAT1 [YBR041W]

13. fatty acid transport
   octanoate (s_1248) <-> octanoate (s_1253)  (cytoplasm)

14. glyoxylate transport
   glyoxylate (s_0779) <-> glyoxylate (s_0781)  (cytoplasm)

15. H+ diffusion
   H+ (s_0794) <-> H+ (s_0801)  (cytoplasm)

16. L-erythro-4-hydroxyglutamate transport
   erythro-4-hydroxy-L-glutamic acid (s_0677) <-> erythro-4-hydroxy-L-glutamic acid (s_0679)  (cytoplasm)

17. NMN transport
   NMN (s_1224) <-> NMN (s_1228)  (cytoplasm)

18. O2 transport
   oxygen (s_1275) <-> oxygen (s_1279)  (cytoplasm)

19. oxidized thioredoxin transport
   TRX1 disulphide (s_1620) <-> TRX1 disulphide (s_1623)  (cytoplasm)

20. reduced thioredoxin transport
   TRX1 (s_1616) <-> TRX1 (s_1619)  (cytoplasm)

21. tyrosine transport
   L-tyrosine (s_1051) <-> L-tyrosine (s_1054)  (cytoplasm)

22. water diffusion
   H2O (s_0803) <-> H2O (s_0809)  (cytoplasm)

23. fatty acyl-CoA transport via ABC system (C26:0)
   ATP + H2O + hexacosanoyl-CoA -> ADP + H+ + hexacosanoyl-CoA + phosphate  (cytoplasm)
   Genes: PXA2 [YKL188C] and PXA1 [YPL147W]

24. butyrate (n-C4:0) transport, cytoplasm-peroxisome
   butyrate (s_2828) <-> butyrate (s_2882)  (cytoplasm)

25. hexanoate (n-C6:0) transport, cytoplasm-peroxisome
   hexanoate (s_2829) <-> hexanoate (s_2883)  (cytoplasm)

26. 3-(4-hydroxyphenyl)pyruvate transport
   3-(4-hydroxyphenyl)pyruvate (s_0204) + H+ (s_0794) <-> 3-(4-hydroxyphenyl)pyruvate (s_0206) + H+ (s_0801)  (cytoplasm)

27. propionate transport, cytosol
   propionate (s_4251) <-> propionate (s_4250)  (cytoplasm)
   Note: added for FA ester pathways (PR #190)

28. citrate/isocitrate antiport
   citrate (s_0522) + isocitrate (s_0942) <-> citrate (s_0525) + isocitrate (s_0940)  (cytoplasm)

29. citrate/malate antiport
   (S)-malate (s_0066) + citrate (s_0525) <-> (S)-malate (s_0069) + citrate (s_0522)  (cytoplasm)

30. malate/oxaloacetate shuttle
   (S)-malate (s_0069) + oxaloacetate (s_1271) <-> (S)-malate (s_0066) + oxaloacetate (s_1274)  (cytoplasm)

Genes: ANT1, FAT1, PXA2, PXA1